L-idonate degradation in Ruegeria pomeroyi DSS-3
Subsystem of KBase model GCF_000011965.2, a genome-scale metabolic model of Ruegeria pomeroyi DSS-3. It holds 3 reactions and 2 genes.
The model file names no subsystems; reactions are grouped by the subsystem or pathway that their identifiers have in BiGG, VMH, KEGG or MetaCyc, so a group may be only a fragment of its pathway.

- NADP + GLCN <-> NADPH + H+ + 5-Dehydrogluconate in the cytosol. D-Gluconate:NADP+ 5-oxidoreductase (EC 1.1.1.69), encoded by SPO_RS12280.
- NADP + L-Idonate <-> NADPH + H+ + 5-Dehydrogluconate in the cytosol. L-Idonate:NADP oxidoreductase (EC 1.1.1.128, 1.1.1.264), encoded by SPO_RS12315.
- NAD + L-Idonate <-> NADH + H+ + 5-Dehydrogluconate in the cytosol. L-Idonate:NAD oxidoreductase (EC 1.1.1.264, 1.1.1.366), encoded by SPO_RS12315.